Lactobacillus_reuteri_MM2_3_ (opencobra/cobratoolbox): Pentose phosphate pathway
Organism: Limosilactobacillus reuteri MM2-3
20 reactions and 20 genes.

- ATP + 2-deoxy-D-ribose -> H+ + ADP + 2-deoxy-D-ribose 5-phosphate(2-) in the cytosol. Deoxyribokinase (EC 2.7.1.15), encoded by 585517.3.peg.1163 or 585517.3.peg.1545 or 585517.3.peg.1687.
- 2-deoxy-D-ribose 5-phosphate(2-) <-> acetaldehyde + Glyceraldehyde 3-phosphate in the cytosol. 2-Deoxy-D-ribose-5-phosphate acetaldehyde-lyase, encoded by 585517.3.peg.515.
- 2-Deoxy-D-ribose 1-phosphate <-> 2-deoxy-D-ribose 5-phosphate(2-) in the cytosol. 2-Deoxy-D-ribose 1-phosphate 1,5-phosphomutase Pentose phosphate pathway EC:5.4.2.7, encoded by 585517.3.peg.1567 or 585517.3.peg.516.
- Sedoheptulose 1,7-bisphosphate <-> Dihydroxyacetone phosphate + D-Erythrose 4-phosphate in the cytosol. Sedoheptulose 1,7-bisphosphate D-glyceraldehyde-3-phosphate-lyase (EC 4.1.2, 4.1.2.13), encoded by 585517.3.peg.1623.
- NADP+ + beta-D-glucose 6-phosphate <-> H+ + NADPH + 6-phospho-D-glucono-1,5-lactone in the cytosol. beta-D-Glucose-6-phosphateNADP+ 1-oxoreductase (EC 1.1.1.363, 1.1.1.49), encoded by 585517.3.peg.221.
- NADP+ + D-Glucose 6-phosphate <-> H+ + NADPH + 6-phospho-D-glucono-1,5-lactone in the cytosol. glucose 6-phosphate dehydrogenase (EC 1.1.1.363, 1.1.1.49), encoded by 585517.3.peg.221.
- H2O + 6-phospho-D-glucono-1,5-lactone -> H+ + 6-Phospho-D-gluconate in the cytosol. 6-phosphogluconolactonase (EC 3.1.1.31), encoded by 585517.3.peg.1223.
- NADP+ + 6-Phospho-D-gluconate -> NADPH + CO2 + D-ribulose 5-phosphate(2-) in the cytosol. phosphogluconate dehydrogenase (EC 1.1.1.351, 1.1.1.44), encoded by 585517.3.peg.222.
- D-ribulose 5-phosphate(2-) <-> D-xylulose 5-phosphate(2-) in the cytosol. ribulose 5-phosphate 3-epimerase (EC 5.1.3.1), encoded by 585517.3.peg.1805.
- phosphate + D-xylulose 5-phosphate(2-) -> H2O + Acetyl phosphate + Glyceraldehyde 3-phosphate in the cytosol. D-Xylulose 5-phosphate D-glyceraldehyde-3-phosphate-lyase, encoded by 585517.3.peg.144.
- alpha-D-Ribose 5-phosphate <-> D-ribulose 5-phosphate(2-) in the cytosol. ribose-5-phosphate isomerase (EC 5.3.1.6), encoded by 585517.3.peg.1050.
- ATP + D-gluconate -> H+ + ADP + 6-Phospho-D-gluconate in the cytosol. gluconokinase (EC 2.7.1.12), encoded by 585517.3.peg.1433 or 585517.3.peg.758.
- NAD+ + beta D-glucose <-> H+ + NADH + Gluconolactone in the cytosol. beta-D-Glucose:NAD+ 1-oxoreductase, encoded by 585517.3.peg.117.
- NADP+ + beta D-glucose <-> H+ + NADPH + Gluconolactone in the cytosol. beta-D-Glucose:NADP+ 1-oxoreductase, encoded by 585517.3.peg.117.
- alpha-D-Ribose 1-phosphate <-> alpha-D-Ribose 5-phosphate in the cytosol. phosphopentomutase (EC 5.4.2, 5.4.2.2, 5.4.2.7), encoded by 585517.3.peg.1567 or 585517.3.peg.516.
- ATP + alpha-D-Ribose 5-phosphate <-> H+ + AMP + 5-Phospho-alpha-D-ribose 1-diphosphate in the cytosol. phosphoribosylpyrophosphate synthetase (EC 2.7.6.1), encoded by 585517.3.peg.1253 or 585517.3.peg.1609.
- ATP + D-ribose -> H+ + ADP + alpha-D-Ribose 5-phosphate in the cytosol. ribokinase (EC 2.7.1.15), encoded by 585517.3.peg.1163 or 585517.3.peg.1545 or 585517.3.peg.1687.
- ATP + D-ribulose -> H+ + ADP + D-ribulose 5-phosphate(2-) in the cytosol. D-ribulokinase, encoded by 585517.3.peg.1089.
- ATP + L-Ribulose -> H+ + ADP + L-Ribulose 5-phosphate in the cytosol. L-ribulokinase (L-ribulose) (EC 2.7.1.16), encoded by 585517.3.peg.1089.
- ATP + D-xylulose -> H+ + ADP + D-xylulose 5-phosphate(2-) in the cytosol. xylulokinase (EC 2.7.1.17), encoded by 585517.3.peg.1144.